Penicillin and cephalosporin biosynthesis in Shewanella pealeana (strain ATCC 700345 / ANG-SQ1)
Subsystem of Path2Models BMID000000141049, a genome-scale metabolic model of Shewanella pealeana (strain ATCC 700345 / ANG-SQ1). It holds 3 reactions and 5 genes.
The model assigns no subsystems; reactions are grouped by the KEGG pathway of their KEGG reaction, so a group may be only a fragment of its pathway. Arrows are two-way because the pipeline did not curate directions.

reaction | equation | compartment | EC | gene rule | PMID
MNXR56509_i: Penicillin amidohydrolase | H2O + penicillin <=> 6-aminopenicillanic acid zwitterion + fatty acid anion | intracellular | 3.5.1.11 | Spea_2914 or MetaCyc_GHG5_3057_MONOMER | -
MNXR60099_i: Penicillin hydrolase | H2O + penicillin <=> penicilloic acid | intracellular | 3.5.2.6 | Spea_2068 or Spea_2637 | -
MNXR5551_i: R04872 | isopenicillin N(1-) + 2 H2O <=> N-[(5S)-5-ammonio-5-carboxylatopentanoyl]-L-cysteinyl-D-valinate + dioxygen | intracellular | 1.21.3.1 | Spea_2507 | -

Genes: Spea_2914, MetaCyc_GHG5_3057_MONOMER, Spea_2068, Spea_2637, Spea_2507